Phosphatidylinositol signaling system in Yarrowia lipolytica
Subsystem of v4.1.2 (Halion1/dFBA-Y.lipo), a genome-scale metabolic model of Yarrowia lipolytica. It holds 25 reactions and 8 genes.

- 4-diphospho-1D-myo-inositol pentakisphosphate + ATP + 2 H+ → 4,5-bis(diphospho)-1D-myo-inositol tetrakisphosphate + ADP + H2O in the cytoplasm. 4PP-IP5 pyrophosphorylation to 4,5-PP2-IP4 (EC 2.7.4.21), encoded by YALI0F14025g. PMID 17412958. Reaction included due to orthology with S. cerevisiae gene, added by getModelFromHomology
- ATP + H+ + myo-inositol hexakisphosphate → 5-diphospho-1D-myo-inositol pentakisphosphate + ADP in the cytoplasm. 5-diphosphoinositol-1,2,3,4,6-pentakisphosphate synthase (EC 2.7.4.21), encoded by YALI0F14025g. PMID 11956213. KEGG R09087. Reaction included due to orthology with S. cerevisiae gene, added by getModelFromHomology
- 6-diphospho-1D-myo-inositol pentakisphosphate + ATP + 2 H+ → 5,6-bis(diphospho)-1D-myo-inositol tetrakisphosphate + ADP + H2O in the cytoplasm. 6PP-IP5 pyrophosphorylation to 5,6-PP2-IP4 (EC 2.7.4.21), encoded by YALI0F14025g. PMID 17412958. Reaction included due to orthology with S. cerevisiae gene, added by getModelFromHomology
- ATP + 5 H+ + myo-inositol 1,3,4,5,6-pentakisphosphate + 2 phosphate → 5,6-bis(diphospho)-1D-myo-inositol tetrakisphosphate + ADP + 2 H2O in the cytoplasm. diphosphoinositol-1,3,4,6-tetrakisphosphate synthase (EC 2.7.4.21), encoded by YALI0F14025g. PMID 11956213. Reaction included due to orthology with S. cerevisiae gene, added by getModelFromHomology
- 1D-myo-inositol 1-phosphate + H2O → myo-inositol + phosphate in the cytoplasm. myo-inositol 1-phosphatase (EC 3.1.3.25), encoded by YALI0D04378g. PMID 10844654. KEGG R01185. Reaction included due to orthology and bidirectional BLAST with S. cerevisiae gene, added by getModelFromHomology
- H2O + 1-phosphatidyl-1D-myo-inositol 4,5-bisphosphate → H+ + 1D-myo-inositol 1,4,5-trisphosphate + diglyceride in the cytoplasm. PI 4,5-P2 phospholipase C (EC 3.1.4.11), encoded by YALI0C04180g. PMID 17382260. Reaction included due to bidirectional BLAST with S. cerevisiae gene, collapsed lipid metabolism
- H2O + 1-phosphatidyl-1D-myo-inositol 4,5-bisphosphate → 1D-myo-inositol 1,4,5-trisphosphate + H+ + diglyceride in the nucleus. PI 4,5-P2 phospholipase C (EC 3.1.4.11), encoded by YALI0C04180g. PMID 17382260. Reaction included due to bidirectional BLAST with S. cerevisiae gene, collapsed lipid metabolism
- 1D-myo-inositol 1,4,5-trisphosphate + ATP + H+ → 1D-myo-inositol 1,4,5,6-tetrakisphosphate + ADP in the nucleus. inositol-1,4,5-triphosphate 6-kinase, nucleus (EC 2.7.1.151), encoded by YALI0B11286g. PMID 11956213. KEGG R05800. Reaction included due to orthology with S. cerevisiae gene, added by getModelFromHomology
- 1D-myo-inositol 1,4,5,6-tetrakisphosphate + ATP + H+ → ADP + myo-inositol 1,3,4,5,6-pentakisphosphate in the nucleus. inositol-1,4,5,6- tetrakisphosphate 3-kinase, nucleus (EC 2.7.1.151), encoded by YALI0B11286g. PMID 11956213. KEGG R05801. Reaction included due to orthology with S. cerevisiae gene, added by getModelFromHomology
- ATP + H+ + myo-inositol 1,3,4,5,6-pentakisphosphate → ADP + myo-inositol hexakisphosphate in the nucleus. inositol-1,3,4,5,6-pentakisphosphate 2-kinase (EC 2.7.1.158), encoded by YALI0E07161g. PMID 10960485. KEGG R05202. Reaction curated in iYali4.0
- 1D-myo-inositol 1,4,5-trisphosphate + ATP + H+ → 1D-myo-inositol 1,3,4,5-tetrakisphosphate + ADP in the nucleus. inositol-1,4,5-trisphosphate 3-kinase, nucleus (EC 2.7.1.151), encoded by YALI0B11286g. PMID 11956213. KEGG R03433. Reaction included due to orthology with S. cerevisiae gene, added by getModelFromHomology
- 1D-myo-inositol 1,3,4,5-tetrakisphosphate + ATP + H+ → ADP + myo-inositol 1,3,4,5,6-pentakisphosphate in the nucleus. inositol-1,3,4,5-triphosphate 6-kinase, nucleus (EC 2.7.1.151), encoded by YALI0B11286g. PMID 11956213. Reaction included due to orthology with S. cerevisiae gene, added by getModelFromHomology
- H2O + 1-phosphatidyl-1D-myo-inositol 3-phosphate → phosphate + 1-phosphatidyl-1D-myo-inositol in the endoplasmic reticulum membrane. PI 3-P phosphatase (EC 3.1.3.-), encoded by YALI0D05995g. PMID 22345606. Reaction included due to bidirectional BLAST with S. cerevisiae gene, collapsed lipid metabolism
- H2O + 1-phosphatidyl-1D-myo-inositol 3-phosphate → phosphate + 1-phosphatidyl-1D-myo-inositol in the Golgi membrane. PI 3-P phosphatase (EC 3.1.3.-), encoded by YALI0D05995g. PMID 22345606. Reaction included due to bidirectional BLAST with S. cerevisiae gene, collapsed lipid metabolism
- H2O + 1-phosphatidyl-1D-myo-inositol 4-phosphate → phosphate + 1-phosphatidyl-1D-myo-inositol in the Golgi membrane. PI 4-P phosphatase (EC 3.1.3.-), encoded by YALI0D05995g. PMID 22345606. Reaction included due to bidirectional BLAST with S. cerevisiae gene, collapsed lipid metabolism
- H2O + 1-phosphatidyl-1D-myo-inositol 3,5-bisphosphate → phosphate + 1-phosphatidyl-1D-myo-inositol 3-phosphate in the cell envelope. PI 3,5-P2 phosphatase (EC 3.1.3.-, 3.1.3.36), encoded by YALI0D06413g. PMID 22345606. Reaction included due to bidirectional BLAST with S. cerevisiae gene, collapsed lipid metabolism
- H2O + 1-phosphatidyl-1D-myo-inositol 3-phosphate → phosphate + 1-phosphatidyl-1D-myo-inositol in the cell envelope. PI 3-P phosphatase (EC 3.1.3.-, 3.1.3.36), encoded by YALI0D06413g. PMID 22345606. Reaction included due to bidirectional BLAST with S. cerevisiae gene, collapsed lipid metabolism
- H2O + 1-phosphatidyl-1D-myo-inositol 3,5-bisphosphate → phosphate + 1-phosphatidyl-1D-myo-inositol 3-phosphate in the cytoplasm. PI 3,5-P2 phosphatase (EC 3.1.3.-, 3.1.3.36), encoded by YALI0D06413g. PMID 22345606. Reaction included due to bidirectional BLAST with S. cerevisiae gene, collapsed lipid metabolism
- H2O + 1-phosphatidyl-1D-myo-inositol 3-phosphate → phosphate + 1-phosphatidyl-1D-myo-inositol in the cytoplasm. PI 3-P phosphatase (EC 3.1.3.-, 3.1.3.36, 3.1.3.64), encoded by YALI0D06413g. PMID 22345606. Reaction included due to bidirectional BLAST with S. cerevisiae gene, collapsed lipid metabolism
- H2O + 1-phosphatidyl-1D-myo-inositol 4,5-bisphosphate → phosphate + 1-phosphatidyl-1D-myo-inositol 4-phosphate in the cell envelope. PI 4,5-P2 phosphatase (EC 3.1.3.-, 3.1.3.36), encoded by YALI0D06413g. PMID 22345606. Reaction included due to bidirectional BLAST with S. cerevisiae gene, collapsed lipid metabolism
- H2O + 1-phosphatidyl-1D-myo-inositol 4-phosphate → phosphate + 1-phosphatidyl-1D-myo-inositol in the cell envelope. PI 4-P phosphatase (EC 3.1.3.-, 3.1.3.36), encoded by YALI0D06413g. PMID 22345606. Reaction included due to bidirectional BLAST with S. cerevisiae gene, collapsed lipid metabolism
- H2O + 1-phosphatidyl-1D-myo-inositol 4,5-bisphosphate → phosphate + 1-phosphatidyl-1D-myo-inositol 4-phosphate in the cytoplasm. PI 4,5-P2 phosphatase (EC 3.1.3.-, 3.1.3.36), encoded by YALI0D06413g. PMID 22345606. Reaction included due to bidirectional BLAST with S. cerevisiae gene, collapsed lipid metabolism
- H2O + 1-phosphatidyl-1D-myo-inositol 4-phosphate → phosphate + 1-phosphatidyl-1D-myo-inositol in the cytoplasm. PI 4-P phosphatase (EC 3.1.3.-, 3.1.3.36), encoded by YALI0D06413g. PMID 22345606. Reaction included due to bidirectional BLAST with S. cerevisiae gene, collapsed lipid metabolism
- H2O + 1-phosphatidyl-1D-myo-inositol 4,5-bisphosphate → phosphate + 1-phosphatidyl-1D-myo-inositol 4-phosphate in the endoplasmic reticulum membrane. PI 4,5-P2 phosphatase (EC 3.1.3.36), encoded by YALI0F12177g. PMID 22345606. Reaction included due to bidirectional BLAST with S. cerevisiae gene, collapsed lipid metabolism
- H2O + 1-phosphatidyl-1D-myo-inositol 4-phosphate → phosphate + 1-phosphatidyl-1D-myo-inositol in the endoplasmic reticulum membrane. PI 4-P phosphatase (EC 3.1.3.-), encoded by YALI0D05995g. PMID 22345606. Reaction included due to bidirectional BLAST with S. cerevisiae gene, collapsed lipid metabolism

Genes: YALI0F14025g, YALI0E07161g, YALI0B11286g, YALI0D04378g, YALI0C04180g, YALI0D06413g, YALI0D05995g, YALI0F12177g